Fatty acid biosynthesis - Helicobacter pylori F16
KEGG pathway hef00061
Organism: Helicobacter pylori F16 (Prokaryotes > Bacteria > Campylobacterota > Helicobacter)
Genes are placed on KEGG's reference pathway by orthology. The organism may not use every step.
Class: Metabolism > Lipid metabolism

Fatty acid biosynthesis, elongation (module M00083, complete in this genome):
1. Acetyl-[acyl-carrier protein] + Malonyl-[acyl-carrier protein] => Acetoacetyl-[acp]. Acetyl-[acyl-carrier protein] + Malonyl-[acyl-carrier protein] <=> Acetoacetyl-[acp] + CO2 + Acyl-carrier protein (R04355, EC 2.3.1.179). Catalysed by 3-oxoacyl-[acyl-carrier-protein] synthase II: fabB (HPF16_0800).
2. Acetoacetyl-[acp] <=> (3R)-3-Hydroxybutanoyl-[acyl-carrier protein]. (3R)-3-Hydroxybutanoyl-[acyl-carrier protein] + NADP+ <=> Acetoacetyl-[acp] + NADPH + H+ (R04533, EC 1.1.1.100). Catalysed by 3-oxoacyl-[acyl-carrier protein] reductase: fabG (HPF16_0798).
3. (3R)-3-Hydroxybutanoyl-[acyl-carrier protein] <=> But-2-enoyl-[acyl-carrier protein]. (3R)-3-Hydroxybutanoyl-[acyl-carrier protein] <=> But-2-enoyl-[acyl-carrier protein] + H2O (R04428, EC 4.2.1.59). Catalysed by 3-hydroxyacyl-[acyl-carrier-protein] dehydratase: fabZ (HPF16_0027).
4. But-2-enoyl-[acyl-carrier protein] <=> Butyryl-[acp]. Butyryl-[acp] + NAD+ <=> But-2-enoyl-[acyl-carrier protein] + NADH + H+ (R04429, EC 1.3.1.9). Catalysed by enoyl-[acyl-carrier protein] reductase I: fabI (HPF16_0201). Alternatively: Butyryl-[acp] + NADP+ <=> But-2-enoyl-[acyl-carrier protein] + NADPH + H+ (R04430, EC 1.3.1.10). Catalysed by enoyl-[acyl-carrier protein] reductase I: fabI.
5. Butyryl-[acp] + Malonyl-[acyl-carrier protein] => 3-Oxohexanoyl-[acp]. Butyryl-[acp] + Malonyl-[acyl-carrier protein] <=> 3-Oxohexanoyl-[acp] + CO2 + Acyl-carrier protein (R04952, EC 2.3.1.179). Catalysed by 3-oxoacyl-[acyl-carrier-protein] synthase II: fabB.
6. 3-Oxohexanoyl-[acp] <=> (3R)-3-Hydroxyhexanoyl-[acyl-carrier protein]. (3R)-3-Hydroxyhexanoyl-[acyl-carrier protein] + NADP+ <=> 3-Oxohexanoyl-[acp] + NADPH + H+ (R04953, EC 1.1.1.100). Catalysed by 3-oxoacyl-[acyl-carrier protein] reductase: fabG.
7. (3R)-3-Hydroxyhexanoyl-[acyl-carrier protein] <=> trans-Hex-2-enoyl-[acp]. (3R)-3-Hydroxyhexanoyl-[acyl-carrier protein] <=> trans-Hex-2-enoyl-[acp] + H2O (R04954, EC 4.2.1.59). Catalysed by 3-hydroxyacyl-[acyl-carrier-protein] dehydratase: fabZ.
8. trans-Hex-2-enoyl-[acp] <=> Hexanoyl-[acp]. Hexanoyl-[acp] + NAD+ <=> trans-Hex-2-enoyl-[acp] + NADH + H+ (R04955, EC 1.3.1.9). Catalysed by enoyl-[acyl-carrier protein] reductase I: fabI. Alternatively: Hexanoyl-[acp] + NADP+ <=> trans-Hex-2-enoyl-[acp] + NADPH + H+ (R04956, EC 1.3.1.10). Catalysed by enoyl-[acyl-carrier protein] reductase I: fabI.
9. Hexanoyl-[acp] + Malonyl-[acyl-carrier protein] => 3-Oxooctanoyl-[acp]. Hexanoyl-[acp] + Malonyl-[acyl-carrier protein] <=> 3-Oxooctanoyl-[acp] + CO2 + Acyl-carrier protein (R04957, EC 2.3.1.179). Catalysed by 3-oxoacyl-[acyl-carrier-protein] synthase II: fabB.
10. 3-Oxooctanoyl-[acp] <=> (3R)-3-Hydroxyoctanoyl-[acyl-carrier protein]. (3R)-3-Hydroxyoctanoyl-[acyl-carrier protein] + NADP+ <=> 3-Oxooctanoyl-[acp] + NADPH + H+ (R04536, EC 1.1.1.100). Catalysed by 3-oxoacyl-[acyl-carrier protein] reductase: fabG.
11. (3R)-3-Hydroxyoctanoyl-[acyl-carrier protein] <=> trans-Oct-2-enoyl-[acp]. (3R)-3-Hydroxyoctanoyl-[acyl-carrier protein] <=> trans-Oct-2-enoyl-[acp] + H2O (R04537, EC 4.2.1.59). Catalysed by 3-hydroxyacyl-[acyl-carrier-protein] dehydratase: fabZ.
12. trans-Oct-2-enoyl-[acp] <=> Octanoyl-[acp]. Octanoyl-[acp] + NAD+ <=> trans-Oct-2-enoyl-[acp] + NADH + H+ (R04958, EC 1.3.1.9). Catalysed by enoyl-[acyl-carrier protein] reductase I: fabI. Alternatively: Octanoyl-[acp] + NADP+ <=> trans-Oct-2-enoyl-[acp] + NADPH + H+ (R04959, EC 1.3.1.10). Catalysed by enoyl-[acyl-carrier protein] reductase I: fabI.
13. Octanoyl-[acp] + Malonyl-[acyl-carrier protein] => 3-Oxodecanoyl-[acp]. Octanoyl-[acp] + Malonyl-[acyl-carrier protein] <=> 3-Oxodecanoyl-[acp] + CO2 + Acyl-carrier protein (R04960, EC 2.3.1.179). Catalysed by 3-oxoacyl-[acyl-carrier-protein] synthase II: fabB.
14. 3-Oxodecanoyl-[acp] <=> (3R)-3-Hydroxydecanoyl-[acyl-carrier protein]. (3R)-3-Hydroxydecanoyl-[acyl-carrier protein] + NADP+ <=> 3-Oxodecanoyl-[acp] + NADPH (R04534, EC 1.1.1.100). Catalysed by 3-oxoacyl-[acyl-carrier protein] reductase: fabG.
15. (3R)-3-Hydroxydecanoyl-[acyl-carrier protein] <=> trans-Dec-2-enoyl-[acp]. (3R)-3-Hydroxydecanoyl-[acyl-carrier protein] <=> trans-Dec-2-enoyl-[acp] + H2O (R04535, EC 4.2.1.59). Catalysed by 3-hydroxyacyl-[acyl-carrier-protein] dehydratase: fabZ.
16. trans-Dec-2-enoyl-[acp] <=> Decanoyl-[acp]. Decanoyl-[acp] + NAD+ <=> trans-Dec-2-enoyl-[acp] + NADH + H+ (R04961, EC 1.3.1.9). Catalysed by enoyl-[acyl-carrier protein] reductase I: fabI. Alternatively: Decanoyl-[acp] + NADP+ <=> trans-Dec-2-enoyl-[acp] + NADPH + H+ (R04962, EC 1.3.1.10). Catalysed by enoyl-[acyl-carrier protein] reductase I: fabI.
17. Decanoyl-[acp] + Malonyl-[acyl-carrier protein] => 3-Oxododecanoyl-[acp]. Decanoyl-[acp] + Malonyl-[acyl-carrier protein] <=> 3-Oxododecanoyl-[acp] + CO2 + Acyl-carrier protein (R04963, EC 2.3.1.179). Catalysed by 3-oxoacyl-[acyl-carrier-protein] synthase II: fabB.
18. 3-Oxododecanoyl-[acp] <=> (3R)-3-Hydroxydodecanoyl-[acyl-carrier protein]. (3R)-3-Hydroxydodecanoyl-[acyl-carrier protein] + NADP+ <=> 3-Oxododecanoyl-[acp] + NADPH + H+ (R04964, EC 1.1.1.100). Catalysed by 3-oxoacyl-[acyl-carrier protein] reductase: fabG.
19. (3R)-3-Hydroxydodecanoyl-[acyl-carrier protein] <=> trans-Dodec-2-enoyl-[acp]. (3R)-3-Hydroxydodecanoyl-[acyl-carrier protein] <=> trans-Dodec-2-enoyl-[acp] + H2O (R04965, EC 4.2.1.59). Catalysed by 3-hydroxyacyl-[acyl-carrier-protein] dehydratase: fabZ.
20. trans-Dodec-2-enoyl-[acp] <=> Dodecanoyl-[acyl-carrier protein]. Dodecanoyl-[acyl-carrier protein] + NAD+ <=> trans-Dodec-2-enoyl-[acp] + NADH + H+ (R04724, EC 1.3.1.9). Catalysed by enoyl-[acyl-carrier protein] reductase I: fabI. Alternatively: Dodecanoyl-[acyl-carrier protein] + NADP+ <=> trans-Dodec-2-enoyl-[acp] + NADPH + H+ (R04725, EC 1.3.1.10). Catalysed by enoyl-[acyl-carrier protein] reductase I: fabI.
21. Dodecanoyl-[acyl-carrier protein] + Malonyl-[acyl-carrier protein] => 3-Oxotetradecanoyl-[acp]. Dodecanoyl-[acyl-carrier protein] + Malonyl-[acyl-carrier protein] <=> 3-Oxotetradecanoyl-[acp] + CO2 + Acyl-carrier protein (R04726, EC 2.3.1.179). Catalysed by 3-oxoacyl-[acyl-carrier-protein] synthase II: fabB.
22. 3-Oxotetradecanoyl-[acp] <=> (3R)-3-Hydroxytetradecanoyl-[acyl-carrier protein]. (3R)-3-Hydroxytetradecanoyl-[acyl-carrier protein] + NADP+ <=> 3-Oxotetradecanoyl-[acp] + NADPH + H+ (R04566, EC 1.1.1.100). Catalysed by 3-oxoacyl-[acyl-carrier protein] reductase: fabG.
23. (3R)-3-Hydroxytetradecanoyl-[acyl-carrier protein] <=> trans-Tetradec-2-enoyl-[acp]. (3R)-3-Hydroxytetradecanoyl-[acyl-carrier protein] <=> trans-Tetradec-2-enoyl-[acp] + H2O (R04568, EC 4.2.1.59). Catalysed by 3-hydroxyacyl-[acyl-carrier-protein] dehydratase: fabZ.
24. trans-Tetradec-2-enoyl-[acp] <=> Tetradecanoyl-[acp]. Tetradecanoyl-[acp] + NAD+ <=> trans-Tetradec-2-enoyl-[acp] + NADH + H+ (R04966, EC 1.3.1.9). Catalysed by enoyl-[acyl-carrier protein] reductase I: fabI. Alternatively: Tetradecanoyl-[acp] + NADP+ <=> trans-Tetradec-2-enoyl-[acp] + NADPH + H+ (R04967, EC 1.3.1.10). Catalysed by enoyl-[acyl-carrier protein] reductase I: fabI.
25. Tetradecanoyl-[acp] + Malonyl-[acyl-carrier protein] => 3-Oxohexadecanoyl-[acp]. Tetradecanoyl-[acp] + Malonyl-[acyl-carrier protein] <=> 3-Oxohexadecanoyl-[acp] + CO2 + Acyl-carrier protein (R04968, EC 2.3.1.179). Catalysed by 3-oxoacyl-[acyl-carrier-protein] synthase II: fabB.
26. 3-Oxohexadecanoyl-[acp] <=> (3R)-3-Hydroxypalmitoyl-[acyl-carrier protein]. (3R)-3-Hydroxypalmitoyl-[acyl-carrier protein] + NADP+ <=> 3-Oxohexadecanoyl-[acp] + NADPH + H+ (R04543, EC 1.1.1.100). Catalysed by 3-oxoacyl-[acyl-carrier protein] reductase: fabG.
27. (3R)-3-Hydroxypalmitoyl-[acyl-carrier protein] <=> trans-Hexadec-2-enoyl-[acp]. (3R)-3-Hydroxypalmitoyl-[acyl-carrier protein] <=> trans-Hexadec-2-enoyl-[acp] + H2O (R04544, EC 4.2.1.59). Catalysed by 3-hydroxyacyl-[acyl-carrier-protein] dehydratase: fabZ.
28. trans-Hexadec-2-enoyl-[acp] <=> Hexadecanoyl-[acp]. Hexadecanoyl-[acp] + NAD+ <=> trans-Hexadec-2-enoyl-[acp] + NADH + H+ (R04969, EC 1.3.1.9). Catalysed by enoyl-[acyl-carrier protein] reductase I: fabI. Alternatively: Hexadecanoyl-[acp] + NADP+ <=> trans-Hexadec-2-enoyl-[acp] + NADPH + H+ (R04970, EC 1.3.1.10). Catalysed by enoyl-[acyl-carrier protein] reductase I: fabI.

Fatty acid biosynthesis, initiation (module M00082, complete in this genome):
1. Acetyl-CoA <=> Malonyl-CoA. ATP + Acetyl-CoA + HCO3- <=> ADP + Orthophosphate + Malonyl-CoA (R00742, EC 6.4.1.2). Catalysed by acetyl-CoA carboxylase, biotin carboxylase subunit: accC (HPF16_1027); acetyl-CoA carboxylase carboxyl transferase subunit alpha: accA (HPF16_0801); acetyl-CoA carboxylase carboxyl transferase subunit beta: accD (HPF16_0929); acetyl-CoA carboxylase biotin carboxyl carrier protein: accB (HPF16_1026).
2. Malonyl-CoA => Malonyl-[acyl-carrier protein]. Malonyl-CoA + Acyl-carrier protein <=> CoA + Malonyl-[acyl-carrier protein] (R01626, EC 2.3.1.39). Catalysed by [acyl-carrier-protein] S-malonyltransferase: fabD (HPF16_0103).
3. From the substrate of step 1: Acetyl-CoA => Acetyl-[acyl-carrier protein]. Reaction R01624. No gene is listed for this step.
4. Acetyl-[acyl-carrier protein] + Malonyl-[acyl-carrier protein] => Acetoacetyl-[acp]. Reaction R04355 (fabB), as in step 1 of module M00083.
- Alternative to steps 3-4: Acetyl-CoA + Malonyl-[acyl-carrier protein] => Acetoacetyl-[acp]. Acetyl-CoA + Malonyl-[acyl-carrier protein] <=> Acetoacetyl-[acp] + CoA + CO2 (R10707, EC 2.3.1.180). Catalysed by 3-oxoacyl-[acyl-carrier-protein] synthase III: fabH (HPF16_0208).

Further reactions:
- Acyl-[acyl-carrier protein] + Malonyl-[acyl-carrier protein] => 3-Oxoacyl-[acyl-carrier protein]. Acyl-[acyl-carrier protein] + Malonyl-[acyl-carrier protein] <=> 3-Oxoacyl-[acyl-carrier protein] + CO2 + Acyl-carrier protein (R02768, EC 2.3.1.179). Catalysed by 3-oxoacyl-[acyl-carrier-protein] synthase II: fabB.
- 3-Oxoacyl-[acyl-carrier protein] <=> (3R)-3-Hydroxyacyl-[acyl-carrier protein]. (3R)-3-Hydroxyacyl-[acyl-carrier protein] + NADP+ <=> 3-Oxoacyl-[acyl-carrier protein] + NADPH + H+ (R02767, EC 1.1.1.100). Catalysed by 3-oxoacyl-[acyl-carrier protein] reductase: fabG.
- (3R)-3-Hydroxyacyl-[acyl-carrier protein] <=> trans-2,3-Dehydroacyl-[acyl-carrier protein]. (3R)-3-Hydroxyacyl-[acyl-carrier protein] <=> trans-2,3-Dehydroacyl-[acyl-carrier protein] + H2O (R10208, EC 4.2.1.59). Catalysed by 3-hydroxyacyl-[acyl-carrier-protein] dehydratase: fabZ.
- trans-2,3-Dehydroacyl-[acyl-carrier protein] <=> Acyl-[acyl-carrier protein]. Acyl-[acyl-carrier protein] + NAD+ <=> trans-2,3-Dehydroacyl-[acyl-carrier protein] + NADH + H+ (R01403, EC 1.3.1.9). Catalysed by enoyl-[acyl-carrier protein] reductase I: fabI.
- trans-2,3-Dehydroacyl-[acyl-carrier protein] <=> Acyl-[acyl-carrier protein]. Acyl-[acyl-carrier protein] + NADP+ <=> trans-2,3-Dehydroacyl-[acyl-carrier protein] + NADPH + H+ (R01404, EC 1.3.1.10). Catalysed by enoyl-[acyl-carrier protein] reductase I: fabI.
- Hexadecanoyl-[acp] + Malonyl-[acyl-carrier protein] => 3-Oxostearoyl-[acp]. Hexadecanoyl-[acp] + Malonyl-[acyl-carrier protein] <=> 3-Oxostearoyl-[acp] + Acyl-carrier protein + CO2 (R07762, EC 2.3.1.179). Catalysed by 3-oxoacyl-[acyl-carrier-protein] synthase II: fabB.
- 3-Oxostearoyl-[acp] <=> (3R)-3-Hydroxyoctadecanoyl-[acyl-carrier protein]. 3-Oxostearoyl-[acp] + NADPH + H+ <=> (3R)-3-Hydroxyoctadecanoyl-[acyl-carrier protein] + NADP+ (R07763, EC 1.1.1.100). Catalysed by 3-oxoacyl-[acyl-carrier protein] reductase: fabG.
- (3R)-3-Hydroxyoctadecanoyl-[acyl-carrier protein] <=> (2E)-Octadecenoyl-[acp]. (3R)-3-Hydroxyoctadecanoyl-[acyl-carrier protein] <=> (2E)-Octadecenoyl-[acp] + H2O (R07764, EC 2.3.1.-, 4.2.1.-). Catalysed by 3-hydroxyacyl-[acyl-carrier-protein] dehydratase: fabZ.
- (2E)-Octadecenoyl-[acp] <=> Octadecanoyl-[acyl-carrier protein]. (2E)-Octadecenoyl-[acp] + NADH + H+ <=> Octadecanoyl-[acyl-carrier protein] + NAD+ (R07765, EC 1.3.1.9). Catalysed by enoyl-[acyl-carrier protein] reductase I: fabI.

Other genes on the map:
- acpP (HPF16_0799): acyl carrier protein [K02078]

Modules complete in this genome:
- Fatty acid biosynthesis, initiation (M00082)
- Fatty acid biosynthesis, elongation (M00083)
